AGORA2 Escherichia coli MP021561 2: Tetrahydrobiopterin metabolism
Organism: Escherichia coli MP021561 2
3 reactions and 2 genes.

reaction | equation | compartment | EC | gene rule | PMID
DHPR: 6, 7-Dihydropteridine Reductase | 6,7-dihydrobiopterin + proton + Nicotinamide adenine dinucleotide - reduced => Nicotinamide adenine dinucleotide + 5,6,7,8-tetrahydrobiopterin | cytosol | 1.5.1.34 | ECMP0215612_RS05185 | -
GTPCI: GTP Cyclohydrolase I | GTP + Water => 7,8-dihydroneopterin 3-triphosphate(4-) + Formate + proton | cytosol | 3.5.4.16 | 1116136.3.2817_1.peg | -
r0398: NADPH:6, 7-Dihydropteridine Oxidoreductase Ec:1.5.1.34 | 6,7-dihydrobiopterin + proton + Nicotinamide adenine dinucleotide phosphate - reduced => Nicotinamide adenine dinucleotide phosphate + 5,6,7,8-tetrahydrobiopterin | cytosol | - | ECMP0215612_RS05185 | -